TCA cycle in an organism or community that the file does not name
Subsystem of CP015225 (sDiegoMart/coralme), a genome-scale metabolic model of an organism or community that the file does not name. It holds 3 reactions and 5 genes.
The model file names no subsystems; reactions are grouped by the subsystem or pathway that their identifiers have in BiGG, VMH, KEGG or MetaCyc, so a group may be only a fragment of its pathway.

reaction | equation | compartment | EC | gene rule | PMID
Pyruvate carboxylase | ATP + Pyruvate + Bicarbonate → ADP + Phosphate + H+ + Oxaloacetate | cytosol | 6.4.1.1 | G_PA14_71740 [TK06_21450] and G_PA14_71720 [TK06_21455] | -
Pyruvate dehydrogenase (dihydrolipoamide dehydrogenase) reversible | Nicotinamide adenine dinucleotide + Dihydrolipoamide → H+ + Nicotinamide adenine dinucleotide - reduced + Lipoamide | cytosol | 1.8.1.-, 1.8.1.4 | G_PA14_43970 [TK06_29165] or G_PA14_63850 [TK06_21310] | -
Oxoglutarate dehydrogenase (lipoamide) | H+ + 2-Oxoglutarate + Lipoamide ⇌ CO2 + S Succinyldihydrolipoamide | cytosol | 1.2.4.2 | G_PA14_44010 [TK06_29155] | -

Genes: G_PA14_71740, G_PA14_71720, G_PA14_43970, G_PA14_63850, G_PA14_44010